AGORA2 Streptococcus pneumoniae P1031: Pyrimidine catabolism
Organism: Streptococcus pneumoniae P1031
7 reactions and 8 genes.

1. DCMP Deaminase, EC 3.5.4.12
   dCMP + H2O + H+ <-> dUMP + Ammonium  (cytosol)
   Genes: SPP_RS03675

2. Deoxycytidine Deaminase, EC 3.5.4.5
   Deoxycytidine + H2O + H+ -> Deoxyuridine + Ammonium  (cytosol)
   Genes: SPP_RS06665 or SPP_RS04170

3. NAD dependent dihydoorotic acid dehydrogenase
   (S)-dihydroorotate + NAD+ -> H+ + NADH + Orotate  (cytosol)
   Genes: 488223.4.1008_10.peg or 488223.4.1009_11.peg

4. DUTP Diphosphatase, EC 3.6.1.-, 3.6.1.23, 3.6.1.9
   dUTP + H2O -> dUMP + H+ + Diphosphate  (cytosol)
   Genes: SPP_RS00410

5. Cytidine Deaminase, EC 3.5.4.5
   Cytidine + H2O + H+ -> Ammonium + Uridine  (cytosol)
   Genes: SPP_RS06665 or SPP_RS04170

6. Pyrimidine-Nucleoside Phosphorylase (Uracil), EC 2.4.2.2, 2.4.2.3
   phosphate + Uridine <-> alpha-D-Ribose 1-phosphate + uracil  (cytosol)
   Genes: SPP_RS04160 or SPP_RS00660

7. pyrimidine nucleoside phosphorylase cytosine, EC 2.4.2.2
   cytosine + alpha-D-Ribose 1-phosphate <-> Cytidine + phosphate  (cytosol)
   Genes: SPP_RS04160